One subsystem of Model Exported from COBRA Toolbox (emilpaulitz/PCM), a genome-scale metabolic model of an organism or community that the file does not name: 5926 reactions and 125 genes (part 138 of 223).

reaction | equation | compartment | EC | gene rule | PMID
photosystem II | 2 H2O, water [chloroplast] + 4 H+, proton [chloroplast] + 4 Photon [chloroplast] + 2 Plastoquinone-9 [chloroplast] + 0.00847227 prot_G00024 [chloroplast] + 0.00585607 prot_G00137 [chloroplast] + 0.00852701 prot_G00232 [chloroplast] + 0.0043989 prot_G00284 [chloroplast] + 0.00411388 prot_G00503 [chloroplast] + 0.00354605 prot_G00579 [chloroplast] + 0.0105973 prot_G00800 [chloroplast] + 0.00334461 prot_G00816 [chloroplast] + 0.00721216 prot_G01079 [chloroplast] + 0.0033811 prot_G01568 [chloroplast] + 0.0170967 prot_G01601 [chloroplast] + 0.0266649 prot_G01696 [chloroplast] + 0.0118793 prot_G01726 [chloroplast] + 0.0144323 prot_P56761 [chloroplast] + 0.00342562 prot_P56779 [chloroplast] + 0.00150243 prot_P56781 [chloroplast] + 0.0025454 prot_P56782 [chloroplast] + 0.00239724 prot_P56790 [chloroplast] + 0.00163125 prot_P60129 [chloroplast] + 0.00139477 prot_P61839 [chloroplast] + 0.00161446 prot_P62095 [chloroplast] + 0.00152104 prot_P62100 [chloroplast] + 0.00138054 prot_P62109 [chloroplast] + 0.00172321 prot_P62113 [chloroplast] => O2, oxygen [chloroplast] + 4 H+, proton [thylakoidLumen] + 2 Plastoquinol-9 [chloroplast] | several | 1.10.3.9 | ATTanz_1_CG10040 and ATTanz_1_CG10590 and ATTanz_1_CG10940 and ATTanz_1_CG11030 and ATTanz_1_1G15490 and ATTanz_1_1G42390 and ATTanz_1_1G59910 and ATTanz_1_1G70640 and ATTanz_1_2G14190 and ATTanz_1_2G29960 and ATTanz_1_3G30260 and ATTanz_1_3G46540 and ATTanz_1_4G28350 and AtCg00070 and AtCg00080 and AtCg00220 and AtCg00270 and AtCg00300 and AtCg00550 and AtCg00560 and AtCg00570 and AtCg00580 and AtCg00690 and AtCg00700 | -
photosystem II | 2 H2O, water [chloroplast] + 4 H+, proton [chloroplast] + 4 Photon [chloroplast] + 2 Plastoquinone-9 [chloroplast] + 0.00847227 prot_G00024 [chloroplast] + 0.00585607 prot_G00137 [chloroplast] + 0.00852701 prot_G00232 [chloroplast] + 0.0043989 prot_G00284 [chloroplast] + 0.00411388 prot_G00503 [chloroplast] + 0.00354605 prot_G00579 [chloroplast] + 0.0105973 prot_G00800 [chloroplast] + 0.00334461 prot_G00816 [chloroplast] + 0.00721216 prot_G01079 [chloroplast] + 0.0033811 prot_G01636 [chloroplast] + 0.0170967 prot_G01639 [chloroplast] + 0.0266649 prot_G01696 [chloroplast] + 0.0118793 prot_G01726 [chloroplast] + 0.0144323 prot_P56761 [chloroplast] + 0.00342562 prot_P56779 [chloroplast] + 0.00150243 prot_P56781 [chloroplast] + 0.0025454 prot_P56782 [chloroplast] + 0.00239724 prot_P56790 [chloroplast] + 0.00163125 prot_P60129 [chloroplast] + 0.00139477 prot_P61839 [chloroplast] + 0.00161446 prot_P62095 [chloroplast] + 0.00152104 prot_P62100 [chloroplast] + 0.00138054 prot_P62109 [chloroplast] + 0.00172321 prot_P62113 [chloroplast] => O2, oxygen [chloroplast] + 4 H+, proton [thylakoidLumen] + 2 Plastoquinol-9 [chloroplast] | several | 1.10.3.9 | ATTanz_1_CG10040 and ATTanz_1_CG10590 and ATTanz_1_CG10930 and ATTanz_1_CG11040 and ATTanz_1_1G15490 and ATTanz_1_1G42390 and ATTanz_1_1G59910 and ATTanz_1_1G70640 and ATTanz_1_2G14190 and ATTanz_1_2G29960 and ATTanz_1_3G30260 and ATTanz_1_3G46540 and ATTanz_1_4G28350 and AtCg00070 and AtCg00080 and AtCg00220 and AtCg00270 and AtCg00300 and AtCg00550 and AtCg00560 and AtCg00570 and AtCg00580 and AtCg00690 and AtCg00700 | -
photosystem II | 2 H2O, water [chloroplast] + 4 H+, proton [chloroplast] + 4 Photon [chloroplast] + 2 Plastoquinone-9 [chloroplast] + 0.00847227 prot_G00024 [chloroplast] + 0.00585607 prot_G00137 [chloroplast] + 0.00852701 prot_G00232 [chloroplast] + 0.0043989 prot_G00284 [chloroplast] + 0.00411388 prot_G00503 [chloroplast] + 0.00354605 prot_G00579 [chloroplast] + 0.0105973 prot_G00800 [chloroplast] + 0.00334461 prot_G00816 [chloroplast] + 0.00721216 prot_G01079 [chloroplast] + 0.0033811 prot_G01568 [chloroplast] + 0.0170967 prot_G01601 [chloroplast] + 0.0118793 prot_G01706 [chloroplast] + 0.014829 prot_G01779 [chloroplast] + 0.0144323 prot_P56761 [chloroplast] + 0.00342562 prot_P56779 [chloroplast] + 0.00150243 prot_P56781 [chloroplast] + 0.0025454 prot_P56782 [chloroplast] + 0.00239724 prot_P56790 [chloroplast] + 0.00163125 prot_P60129 [chloroplast] + 0.00139477 prot_P61839 [chloroplast] + 0.00161446 prot_P62095 [chloroplast] + 0.00152104 prot_P62100 [chloroplast] + 0.00138054 prot_P62109 [chloroplast] + 0.00172321 prot_P62113 [chloroplast] => O2, oxygen [chloroplast] + 4 H+, proton [thylakoidLumen] + 2 Plastoquinol-9 [chloroplast] | several | 1.10.3.9 | ATTanz_1_CG10190 and ATTanz_1_CG10430 and ATTanz_1_CG10940 and ATTanz_1_CG11030 and ATTanz_1_1G15490 and ATTanz_1_1G42390 and ATTanz_1_1G59910 and ATTanz_1_1G70640 and ATTanz_1_2G14190 and ATTanz_1_2G29960 and ATTanz_1_3G30260 and ATTanz_1_3G46540 and ATTanz_1_4G28350 and AtCg00070 and AtCg00080 and AtCg00220 and AtCg00270 and AtCg00300 and AtCg00550 and AtCg00560 and AtCg00570 and AtCg00580 and AtCg00690 and AtCg00700 | -
photosystem II | 2 H2O, water [chloroplast] + 4 H+, proton [chloroplast] + 4 Photon [chloroplast] + 2 Plastoquinone-9 [chloroplast] + 0.00847227 prot_G00024 [chloroplast] + 0.00585607 prot_G00137 [chloroplast] + 0.00852701 prot_G00232 [chloroplast] + 0.0043989 prot_G00284 [chloroplast] + 0.00411388 prot_G00503 [chloroplast] + 0.00354605 prot_G00579 [chloroplast] + 0.0105973 prot_G00800 [chloroplast] + 0.00334461 prot_G00816 [chloroplast] + 0.00721216 prot_G01079 [chloroplast] + 0.0033811 prot_G01636 [chloroplast] + 0.0170967 prot_G01639 [chloroplast] + 0.0118793 prot_G01706 [chloroplast] + 0.014829 prot_G01779 [chloroplast] + 0.0144323 prot_P56761 [chloroplast] + 0.00342562 prot_P56779 [chloroplast] + 0.00150243 prot_P56781 [chloroplast] + 0.0025454 prot_P56782 [chloroplast] + 0.00239724 prot_P56790 [chloroplast] + 0.00163125 prot_P60129 [chloroplast] + 0.00139477 prot_P61839 [chloroplast] + 0.00161446 prot_P62095 [chloroplast] + 0.00152104 prot_P62100 [chloroplast] + 0.00138054 prot_P62109 [chloroplast] + 0.00172321 prot_P62113 [chloroplast] => O2, oxygen [chloroplast] + 4 H+, proton [thylakoidLumen] + 2 Plastoquinol-9 [chloroplast] | several | 1.10.3.9 | ATTanz_1_CG10190 and ATTanz_1_CG10430 and ATTanz_1_CG10930 and ATTanz_1_CG11040 and ATTanz_1_1G15490 and ATTanz_1_1G42390 and ATTanz_1_1G59910 and ATTanz_1_1G70640 and ATTanz_1_2G14190 and ATTanz_1_2G29960 and ATTanz_1_3G30260 and ATTanz_1_3G46540 and ATTanz_1_4G28350 and AtCg00070 and AtCg00080 and AtCg00220 and AtCg00270 and AtCg00300 and AtCg00550 and AtCg00560 and AtCg00570 and AtCg00580 and AtCg00690 and AtCg00700 | -
photosystem II | 2 H2O, water [chloroplast] + 4 H+, proton [chloroplast] + 4 Photon [chloroplast] + 2 Plastoquinone-9 [chloroplast] + 0.00847227 prot_G00024 [chloroplast] + 0.00585607 prot_G00137 [chloroplast] + 0.00852701 prot_G00232 [chloroplast] + 0.0043989 prot_G00284 [chloroplast] + 0.00411388 prot_G00503 [chloroplast] + 0.00354605 prot_G00579 [chloroplast] + 0.0105973 prot_G00800 [chloroplast] + 0.00334461 prot_G00816 [chloroplast] + 0.00721216 prot_G01079 [chloroplast] + 0.0118793 prot_G01575 [chloroplast] + 0.0162694 prot_G01576 [chloroplast] + 0.0266649 prot_G01696 [chloroplast] + 0.0033811 prot_G01740 [chloroplast] + 0.0144323 prot_P56761 [chloroplast] + 0.00342562 prot_P56779 [chloroplast] + 0.00150243 prot_P56781 [chloroplast] + 0.0025454 prot_P56782 [chloroplast] + 0.00239724 prot_P56790 [chloroplast] + 0.00163125 prot_P60129 [chloroplast] + 0.00139477 prot_P61839 [chloroplast] + 0.00161446 prot_P62095 [chloroplast] + 0.00152104 prot_P62100 [chloroplast] + 0.00138054 prot_P62109 [chloroplast] + 0.00172321 prot_P62113 [chloroplast] => O2, oxygen [chloroplast] + 4 H+, proton [thylakoidLumen] + 2 Plastoquinol-9 [chloroplast] | several | 1.10.3.9 | ATTanz_1_CG10110 and ATTanz_1_CG10590 and ATTanz_1_CG10730 and ATTanz_1_CG11160 and ATTanz_1_1G15490 and ATTanz_1_1G42390 and ATTanz_1_1G59910 and ATTanz_1_1G70640 and ATTanz_1_2G14190 and ATTanz_1_2G29960 and ATTanz_1_3G30260 and ATTanz_1_3G46540 and ATTanz_1_4G28350 and AtCg00070 and AtCg00080 and AtCg00220 and AtCg00270 and AtCg00300 and AtCg00550 and AtCg00560 and AtCg00570 and AtCg00580 and AtCg00690 and AtCg00700 | -
photosystem II | 2 H2O, water [chloroplast] + 4 H+, proton [chloroplast] + 4 Photon [chloroplast] + 2 Plastoquinone-9 [chloroplast] + 0.00847227 prot_G00024 [chloroplast] + 0.00585607 prot_G00137 [chloroplast] + 0.00852701 prot_G00232 [chloroplast] + 0.0043989 prot_G00284 [chloroplast] + 0.00411388 prot_G00503 [chloroplast] + 0.00354605 prot_G00579 [chloroplast] + 0.0105973 prot_G00800 [chloroplast] + 0.00334461 prot_G00816 [chloroplast] + 0.00721216 prot_G01079 [chloroplast] + 0.0162694 prot_G01576 [chloroplast] + 0.0266649 prot_G01619 [chloroplast] + 0.0118793 prot_G01706 [chloroplast] + 0.0033811 prot_G01740 [chloroplast] + 0.0144323 prot_P56761 [chloroplast] + 0.00342562 prot_P56779 [chloroplast] + 0.00150243 prot_P56781 [chloroplast] + 0.0025454 prot_P56782 [chloroplast] + 0.00239724 prot_P56790 [chloroplast] + 0.00163125 prot_P60129 [chloroplast] + 0.00139477 prot_P61839 [chloroplast] + 0.00161446 prot_P62095 [chloroplast] + 0.00152104 prot_P62100 [chloroplast] + 0.00138054 prot_P62109 [chloroplast] + 0.00172321 prot_P62113 [chloroplast] => O2, oxygen [chloroplast] + 4 H+, proton [thylakoidLumen] + 2 Plastoquinol-9 [chloroplast] | several | 1.10.3.9 | ATTanz_1_CG10190 and ATTanz_1_CG10500 and ATTanz_1_CG10730 and ATTanz_1_CG11160 and ATTanz_1_1G15490 and ATTanz_1_1G42390 and ATTanz_1_1G59910 and ATTanz_1_1G70640 and ATTanz_1_2G14190 and ATTanz_1_2G29960 and ATTanz_1_3G30260 and ATTanz_1_3G46540 and ATTanz_1_4G28350 and AtCg00070 and AtCg00080 and AtCg00220 and AtCg00270 and AtCg00300 and AtCg00550 and AtCg00560 and AtCg00570 and AtCg00580 and AtCg00690 and AtCg00700 | -
photosystem II | 2 H2O, water [chloroplast] + 4 H+, proton [chloroplast] + 4 Photon [chloroplast] + 2 Plastoquinone-9 [chloroplast] + 0.00847227 prot_G00024 [chloroplast] + 0.00585607 prot_G00137 [chloroplast] + 0.00852701 prot_G00232 [chloroplast] + 0.0043989 prot_G00284 [chloroplast] + 0.00411388 prot_G00503 [chloroplast] + 0.00354605 prot_G00579 [chloroplast] + 0.0105973 prot_G00800 [chloroplast] + 0.00334461 prot_G00816 [chloroplast] + 0.00721216 prot_G01079 [chloroplast] + 0.0033811 prot_G01568 [chloroplast] + 0.0118793 prot_G01575 [chloroplast] + 0.0170967 prot_G01601 [chloroplast] + 0.0266649 prot_G01619 [chloroplast] + 0.0144323 prot_P56761 [chloroplast] + 0.00342562 prot_P56779 [chloroplast] + 0.00150243 prot_P56781 [chloroplast] + 0.0025454 prot_P56782 [chloroplast] + 0.00239724 prot_P56790 [chloroplast] + 0.00163125 prot_P60129 [chloroplast] + 0.00139477 prot_P61839 [chloroplast] + 0.00161446 prot_P62095 [chloroplast] + 0.00152104 prot_P62100 [chloroplast] + 0.00138054 prot_P62109 [chloroplast] + 0.00172321 prot_P62113 [chloroplast] => O2, oxygen [chloroplast] + 4 H+, proton [thylakoidLumen] + 2 Plastoquinol-9 [chloroplast] | several | 1.10.3.9 | ATTanz_1_CG10110 and ATTanz_1_CG10500 and ATTanz_1_CG10940 and ATTanz_1_CG11030 and ATTanz_1_1G15490 and ATTanz_1_1G42390 and ATTanz_1_1G59910 and ATTanz_1_1G70640 and ATTanz_1_2G14190 and ATTanz_1_2G29960 and ATTanz_1_3G30260 and ATTanz_1_3G46540 and ATTanz_1_4G28350 and AtCg00070 and AtCg00080 and AtCg00220 and AtCg00270 and AtCg00300 and AtCg00550 and AtCg00560 and AtCg00570 and AtCg00580 and AtCg00690 and AtCg00700 | -
photosystem II | 2 H2O, water [chloroplast] + 4 H+, proton [chloroplast] + 4 Photon [chloroplast] + 2 Plastoquinone-9 [chloroplast] + 0.00847227 prot_G00024 [chloroplast] + 0.00585607 prot_G00137 [chloroplast] + 0.00852701 prot_G00232 [chloroplast] + 0.0043989 prot_G00284 [chloroplast] + 0.00411388 prot_G00503 [chloroplast] + 0.00354605 prot_G00579 [chloroplast] + 0.0105973 prot_G00800 [chloroplast] + 0.00334461 prot_G00816 [chloroplast] + 0.00721216 prot_G01079 [chloroplast] + 0.0118793 prot_G01575 [chloroplast] + 0.0266649 prot_G01619 [chloroplast] + 0.0033811 prot_G01636 [chloroplast] + 0.0170967 prot_G01639 [chloroplast] + 0.0144323 prot_P56761 [chloroplast] + 0.00342562 prot_P56779 [chloroplast] + 0.00150243 prot_P56781 [chloroplast] + 0.0025454 prot_P56782 [chloroplast] + 0.00239724 prot_P56790 [chloroplast] + 0.00163125 prot_P60129 [chloroplast] + 0.00139477 prot_P61839 [chloroplast] + 0.00161446 prot_P62095 [chloroplast] + 0.00152104 prot_P62100 [chloroplast] + 0.00138054 prot_P62109 [chloroplast] + 0.00172321 prot_P62113 [chloroplast] => O2, oxygen [chloroplast] + 4 H+, proton [thylakoidLumen] + 2 Plastoquinol-9 [chloroplast] | several | 1.10.3.9 | ATTanz_1_CG10110 and ATTanz_1_CG10500 and ATTanz_1_CG10930 and ATTanz_1_CG11040 and ATTanz_1_1G15490 and ATTanz_1_1G42390 and ATTanz_1_1G59910 and ATTanz_1_1G70640 and ATTanz_1_2G14190 and ATTanz_1_2G29960 and ATTanz_1_3G30260 and ATTanz_1_3G46540 and ATTanz_1_4G28350 and AtCg00070 and AtCg00080 and AtCg00220 and AtCg00270 and AtCg00300 and AtCg00550 and AtCg00560 and AtCg00570 and AtCg00580 and AtCg00690 and AtCg00700 | -
photosystem II | 2 H2O, water [chloroplast] + 4 H+, proton [chloroplast] + 4 Photon [chloroplast] + 2 Plastoquinone-9 [chloroplast] + 0.00847227 prot_G00024 [chloroplast] + 0.00585607 prot_G00137 [chloroplast] + 0.00852701 prot_G00232 [chloroplast] + 0.0043989 prot_G00284 [chloroplast] + 0.00411388 prot_G00503 [chloroplast] + 0.00354605 prot_G00579 [chloroplast] + 0.00334461 prot_G00816 [chloroplast] + 0.00721216 prot_G01079 [chloroplast] + 0.0106338 prot_G01365 [chloroplast] + 0.0106965 prot_G01588 [chloroplast] + 0.0170967 prot_G01639 [chloroplast] + 0.0033811 prot_G01684 [chloroplast] + 0.0266649 prot_G01696 [chloroplast] + 0.0144323 prot_P56761 [chloroplast] + 0.00342562 prot_P56779 [chloroplast] + 0.00150243 prot_P56781 [chloroplast] + 0.0025454 prot_P56782 [chloroplast] + 0.00239724 prot_P56790 [chloroplast] + 0.00163125 prot_P60129 [chloroplast] + 0.00139477 prot_P61839 [chloroplast] + 0.00161446 prot_P62095 [chloroplast] + 0.00152104 prot_P62100 [chloroplast] + 0.00138054 prot_P62109 [chloroplast] + 0.00172321 prot_P62113 [chloroplast] => O2, oxygen [chloroplast] + 4 H+, proton [thylakoidLumen] + 2 Plastoquinol-9 [chloroplast] | several | 1.10.3.9 | ATTanz_1_CG10360 and ATTanz_1_CG10590 and ATTanz_1_CG10930 and ATTanz_1_CG11570 and ATTanz_1_1G15490 and ATTanz_1_1G42390 and ATTanz_1_1G59910 and ATTanz_1_1G70640 and ATTanz_1_2G14190 and ATTanz_1_2G29960 and ATTanz_1_3G30260 and ATTanz_1_4G28350 and ATTanz_1_5G66040 and AtCg00070 and AtCg00080 and AtCg00220 and AtCg00270 and AtCg00300 and AtCg00550 and AtCg00560 and AtCg00570 and AtCg00580 and AtCg00690 and AtCg00700 | -
photosystem II | 2 H2O, water [chloroplast] + 4 H+, proton [chloroplast] + 4 Photon [chloroplast] + 2 Plastoquinone-9 [chloroplast] + 0.00847227 prot_G00024 [chloroplast] + 0.00585607 prot_G00137 [chloroplast] + 0.00852701 prot_G00232 [chloroplast] + 0.0043989 prot_G00284 [chloroplast] + 0.00411388 prot_G00503 [chloroplast] + 0.00354605 prot_G00579 [chloroplast] + 0.0105973 prot_G00800 [chloroplast] + 0.00334461 prot_G00816 [chloroplast] + 0.00721216 prot_G01079 [chloroplast] + 0.0033811 prot_G01568 [chloroplast] + 0.0162694 prot_G01576 [chloroplast] + 0.0106965 prot_G01588 [chloroplast] + 0.0266649 prot_G01698 [chloroplast] + 0.0144323 prot_P56761 [chloroplast] + 0.00342562 prot_P56779 [chloroplast] + 0.00150243 prot_P56781 [chloroplast] + 0.0025454 prot_P56782 [chloroplast] + 0.00239724 prot_P56790 [chloroplast] + 0.00163125 prot_P60129 [chloroplast] + 0.00139477 prot_P61839 [chloroplast] + 0.00161446 prot_P62095 [chloroplast] + 0.00152104 prot_P62100 [chloroplast] + 0.00138054 prot_P62109 [chloroplast] + 0.00172321 prot_P62113 [chloroplast] => O2, oxygen [chloroplast] + 4 H+, proton [thylakoidLumen] + 2 Plastoquinol-9 [chloroplast] | several | 1.10.3.9 | ATTanz_1_CG10360 and ATTanz_1_CG10540 and ATTanz_1_CG10730 and ATTanz_1_CG10940 and ATTanz_1_1G15490 and ATTanz_1_1G42390 and ATTanz_1_1G59910 and ATTanz_1_1G70640 and ATTanz_1_2G14190 and ATTanz_1_2G29960 and ATTanz_1_3G30260 and ATTanz_1_3G46540 and ATTanz_1_4G28350 and AtCg00070 and AtCg00080 and AtCg00220 and AtCg00270 and AtCg00300 and AtCg00550 and AtCg00560 and AtCg00570 and AtCg00580 and AtCg00690 and AtCg00700 | -
photosystem II | 2 H2O, water [chloroplast] + 4 H+, proton [chloroplast] + 4 Photon [chloroplast] + 2 Plastoquinone-9 [chloroplast] + 0.00847227 prot_G00024 [chloroplast] + 0.00585607 prot_G00137 [chloroplast] + 0.00852701 prot_G00232 [chloroplast] + 0.0043989 prot_G00284 [chloroplast] + 0.00411388 prot_G00503 [chloroplast] + 0.00354605 prot_G00579 [chloroplast] + 0.0105973 prot_G00800 [chloroplast] + 0.00334461 prot_G00816 [chloroplast] + 0.00721216 prot_G01079 [chloroplast] + 0.0162694 prot_G01576 [chloroplast] + 0.0118793 prot_G01589 [chloroplast] + 0.0266649 prot_G01619 [chloroplast] + 0.0033811 prot_G01636 [chloroplast] + 0.0144323 prot_P56761 [chloroplast] + 0.00342562 prot_P56779 [chloroplast] + 0.00150243 prot_P56781 [chloroplast] + 0.0025454 prot_P56782 [chloroplast] + 0.00239724 prot_P56790 [chloroplast] + 0.00163125 prot_P60129 [chloroplast] + 0.00139477 prot_P61839 [chloroplast] + 0.00161446 prot_P62095 [chloroplast] + 0.00152104 prot_P62100 [chloroplast] + 0.00138054 prot_P62109 [chloroplast] + 0.00172321 prot_P62113 [chloroplast] => O2, oxygen [chloroplast] + 4 H+, proton [thylakoidLumen] + 2 Plastoquinol-9 [chloroplast] | several | 1.10.3.9 | ATTanz_1_CG10300 and ATTanz_1_CG10500 and ATTanz_1_CG10730 and ATTanz_1_CG11040 and ATTanz_1_1G15490 and ATTanz_1_1G42390 and ATTanz_1_1G59910 and ATTanz_1_1G70640 and ATTanz_1_2G14190 and ATTanz_1_2G29960 and ATTanz_1_3G30260 and ATTanz_1_3G46540 and ATTanz_1_4G28350 and AtCg00070 and AtCg00080 and AtCg00220 and AtCg00270 and AtCg00300 and AtCg00550 and AtCg00560 and AtCg00570 and AtCg00580 and AtCg00690 and AtCg00700 | -
photosystem II | 2 H2O, water [chloroplast] + 4 H+, proton [chloroplast] + 4 Photon [chloroplast] + 2 Plastoquinone-9 [chloroplast] + 0.00847227 prot_G00024 [chloroplast] + 0.00585607 prot_G00137 [chloroplast] + 0.00852701 prot_G00232 [chloroplast] + 0.0043989 prot_G00284 [chloroplast] + 0.00411388 prot_G00503 [chloroplast] + 0.00354605 prot_G00579 [chloroplast] + 0.0105973 prot_G00800 [chloroplast] + 0.00334461 prot_G00816 [chloroplast] + 0.00721216 prot_G01079 [chloroplast] + 0.0033811 prot_G01568 [chloroplast] + 0.0118793 prot_G01575 [chloroplast] + 0.0170967 prot_G01639 [chloroplast] + 0.0266649 prot_G01696 [chloroplast] + 0.0144323 prot_P56761 [chloroplast] + 0.00342562 prot_P56779 [chloroplast] + 0.00150243 prot_P56781 [chloroplast] + 0.0025454 prot_P56782 [chloroplast] + 0.00239724 prot_P56790 [chloroplast] + 0.00163125 prot_P60129 [chloroplast] + 0.00139477 prot_P61839 [chloroplast] + 0.00161446 prot_P62095 [chloroplast] + 0.00152104 prot_P62100 [chloroplast] + 0.00138054 prot_P62109 [chloroplast] + 0.00172321 prot_P62113 [chloroplast] => O2, oxygen [chloroplast] + 4 H+, proton [thylakoidLumen] + 2 Plastoquinol-9 [chloroplast] | several | 1.10.3.9 | ATTanz_1_CG10110 and ATTanz_1_CG10590 and ATTanz_1_CG10930 and ATTanz_1_CG10940 and ATTanz_1_1G15490 and ATTanz_1_1G42390 and ATTanz_1_1G59910 and ATTanz_1_1G70640 and ATTanz_1_2G14190 and ATTanz_1_2G29960 and ATTanz_1_3G30260 and ATTanz_1_3G46540 and ATTanz_1_4G28350 and AtCg00070 and AtCg00080 and AtCg00220 and AtCg00270 and AtCg00300 and AtCg00550 and AtCg00560 and AtCg00570 and AtCg00580 and AtCg00690 and AtCg00700 | -
photosystem II | 2 H2O, water [chloroplast] + 4 H+, proton [chloroplast] + 4 Photon [chloroplast] + 2 Plastoquinone-9 [chloroplast] + 0.00847227 prot_G00024 [chloroplast] + 0.00585607 prot_G00137 [chloroplast] + 0.00852701 prot_G00232 [chloroplast] + 0.0043989 prot_G00284 [chloroplast] + 0.00411388 prot_G00503 [chloroplast] + 0.00354605 prot_G00579 [chloroplast] + 0.0105973 prot_G00800 [chloroplast] + 0.00334461 prot_G00816 [chloroplast] + 0.00721216 prot_G01079 [chloroplast] + 0.0162694 prot_G01576 [chloroplast] + 0.0033811 prot_G01664 [chloroplast] + 0.0266649 prot_G01698 [chloroplast] + 0.0118793 prot_G01726 [chloroplast] + 0.0144323 prot_P56761 [chloroplast] + 0.00342562 prot_P56779 [chloroplast] + 0.00150243 prot_P56781 [chloroplast] + 0.0025454 prot_P56782 [chloroplast] + 0.00239724 prot_P56790 [chloroplast] + 0.00163125 prot_P60129 [chloroplast] + 0.00139477 prot_P61839 [chloroplast] + 0.00161446 prot_P62095 [chloroplast] + 0.00152104 prot_P62100 [chloroplast] + 0.00138054 prot_P62109 [chloroplast] + 0.00172321 prot_P62113 [chloroplast] => O2, oxygen [chloroplast] + 4 H+, proton [thylakoidLumen] + 2 Plastoquinol-9 [chloroplast] | several | 1.10.3.9 | ATTanz_1_CG10040 and ATTanz_1_CG10540 and ATTanz_1_CG10730 and ATTanz_1_CG11260 and ATTanz_1_1G15490 and ATTanz_1_1G42390 and ATTanz_1_1G59910 and ATTanz_1_1G70640 and ATTanz_1_2G14190 and ATTanz_1_2G29960 and ATTanz_1_3G30260 and ATTanz_1_3G46540 and ATTanz_1_4G28350 and AtCg00070 and AtCg00080 and AtCg00220 and AtCg00270 and AtCg00300 and AtCg00550 and AtCg00560 and AtCg00570 and AtCg00580 and AtCg00690 and AtCg00700 | -
photosystem II | 2 H2O, water [chloroplast] + 4 H+, proton [chloroplast] + 4 Photon [chloroplast] + 2 Plastoquinone-9 [chloroplast] + 0.00847227 prot_G00024 [chloroplast] + 0.00585607 prot_G00137 [chloroplast] + 0.00852701 prot_G00232 [chloroplast] + 0.0043989 prot_G00284 [chloroplast] + 0.00411388 prot_G00503 [chloroplast] + 0.00354605 prot_G00579 [chloroplast] + 0.0105973 prot_G00800 [chloroplast] + 0.00334461 prot_G00816 [chloroplast] + 0.00721216 prot_G01079 [chloroplast] + 0.0162694 prot_G01576 [chloroplast] + 0.0106965 prot_G01588 [chloroplast] + 0.0033811 prot_G01636 [chloroplast] + 0.014829 prot_G01779 [chloroplast] + 0.0144323 prot_P56761 [chloroplast] + 0.00342562 prot_P56779 [chloroplast] + 0.00150243 prot_P56781 [chloroplast] + 0.0025454 prot_P56782 [chloroplast] + 0.00239724 prot_P56790 [chloroplast] + 0.00163125 prot_P60129 [chloroplast] + 0.00139477 prot_P61839 [chloroplast] + 0.00161446 prot_P62095 [chloroplast] + 0.00152104 prot_P62100 [chloroplast] + 0.00138054 prot_P62109 [chloroplast] + 0.00172321 prot_P62113 [chloroplast] => O2, oxygen [chloroplast] + 4 H+, proton [thylakoidLumen] + 2 Plastoquinol-9 [chloroplast] | several | 1.10.3.9 | ATTanz_1_CG10360 and ATTanz_1_CG10430 and ATTanz_1_CG10730 and ATTanz_1_CG11040 and ATTanz_1_1G15490 and ATTanz_1_1G42390 and ATTanz_1_1G59910 and ATTanz_1_1G70640 and ATTanz_1_2G14190 and ATTanz_1_2G29960 and ATTanz_1_3G30260 and ATTanz_1_3G46540 and ATTanz_1_4G28350 and AtCg00070 and AtCg00080 and AtCg00220 and AtCg00270 and AtCg00300 and AtCg00550 and AtCg00560 and AtCg00570 and AtCg00580 and AtCg00690 and AtCg00700 | -
photosystem II | 2 H2O, water [chloroplast] + 4 H+, proton [chloroplast] + 4 Photon [chloroplast] + 2 Plastoquinone-9 [chloroplast] + 0.00847227 prot_G00024 [chloroplast] + 0.00585607 prot_G00137 [chloroplast] + 0.00852701 prot_G00232 [chloroplast] + 0.0043989 prot_G00284 [chloroplast] + 0.00411388 prot_G00503 [chloroplast] + 0.00354605 prot_G00579 [chloroplast] + 0.0105973 prot_G00800 [chloroplast] + 0.00334461 prot_G00816 [chloroplast] + 0.00721216 prot_G01079 [chloroplast] + 0.0033811 prot_G01568 [chloroplast] + 0.0162694 prot_G01576 [chloroplast] + 0.0118793 prot_G01589 [chloroplast] + 0.0266649 prot_G01696 [chloroplast] + 0.0144323 prot_P56761 [chloroplast] + 0.00342562 prot_P56779 [chloroplast] + 0.00150243 prot_P56781 [chloroplast] + 0.0025454 prot_P56782 [chloroplast] + 0.00239724 prot_P56790 [chloroplast] + 0.00163125 prot_P60129 [chloroplast] + 0.00139477 prot_P61839 [chloroplast] + 0.00161446 prot_P62095 [chloroplast] + 0.00152104 prot_P62100 [chloroplast] + 0.00138054 prot_P62109 [chloroplast] + 0.00172321 prot_P62113 [chloroplast] => O2, oxygen [chloroplast] + 4 H+, proton [thylakoidLumen] + 2 Plastoquinol-9 [chloroplast] | several | 1.10.3.9 | ATTanz_1_CG10300 and ATTanz_1_CG10590 and ATTanz_1_CG10730 and ATTanz_1_CG10940 and ATTanz_1_1G15490 and ATTanz_1_1G42390 and ATTanz_1_1G59910 and ATTanz_1_1G70640 and ATTanz_1_2G14190 and ATTanz_1_2G29960 and ATTanz_1_3G30260 and ATTanz_1_3G46540 and ATTanz_1_4G28350 and AtCg00070 and AtCg00080 and AtCg00220 and AtCg00270 and AtCg00300 and AtCg00550 and AtCg00560 and AtCg00570 and AtCg00580 and AtCg00690 and AtCg00700 | -
photosystem II | 2 H2O, water [chloroplast] + 4 H+, proton [chloroplast] + 4 Photon [chloroplast] + 2 Plastoquinone-9 [chloroplast] + 0.00847227 prot_G00024 [chloroplast] + 0.00585607 prot_G00137 [chloroplast] + 0.00852701 prot_G00232 [chloroplast] + 0.0043989 prot_G00284 [chloroplast] + 0.00411388 prot_G00503 [chloroplast] + 0.00354605 prot_G00579 [chloroplast] + 0.0105973 prot_G00800 [chloroplast] + 0.00334461 prot_G00816 [chloroplast] + 0.00721216 prot_G01079 [chloroplast] + 0.0033811 prot_G01568 [chloroplast] + 0.0266649 prot_G01619 [chloroplast] + 0.0170967 prot_G01639 [chloroplast] + 0.0118793 prot_G01706 [chloroplast] + 0.0144323 prot_P56761 [chloroplast] + 0.00342562 prot_P56779 [chloroplast] + 0.00150243 prot_P56781 [chloroplast] + 0.0025454 prot_P56782 [chloroplast] + 0.00239724 prot_P56790 [chloroplast] + 0.00163125 prot_P60129 [chloroplast] + 0.00139477 prot_P61839 [chloroplast] + 0.00161446 prot_P62095 [chloroplast] + 0.00152104 prot_P62100 [chloroplast] + 0.00138054 prot_P62109 [chloroplast] + 0.00172321 prot_P62113 [chloroplast] => O2, oxygen [chloroplast] + 4 H+, proton [thylakoidLumen] + 2 Plastoquinol-9 [chloroplast] | several | 1.10.3.9 | ATTanz_1_CG10190 and ATTanz_1_CG10500 and ATTanz_1_CG10930 and ATTanz_1_CG10940 and ATTanz_1_1G15490 and ATTanz_1_1G42390 and ATTanz_1_1G59910 and ATTanz_1_1G70640 and ATTanz_1_2G14190 and ATTanz_1_2G29960 and ATTanz_1_3G30260 and ATTanz_1_3G46540 and ATTanz_1_4G28350 and AtCg00070 and AtCg00080 and AtCg00220 and AtCg00270 and AtCg00300 and AtCg00550 and AtCg00560 and AtCg00570 and AtCg00580 and AtCg00690 and AtCg00700 | -
photosystem II | 2 H2O, water [chloroplast] + 4 H+, proton [chloroplast] + 4 Photon [chloroplast] + 2 Plastoquinone-9 [chloroplast] + 0.00847227 prot_G00024 [chloroplast] + 0.00585607 prot_G00137 [chloroplast] + 0.00852701 prot_G00232 [chloroplast] + 0.0043989 prot_G00284 [chloroplast] + 0.00411388 prot_G00503 [chloroplast] + 0.00354605 prot_G00579 [chloroplast] + 0.0105973 prot_G00800 [chloroplast] + 0.00334461 prot_G00816 [chloroplast] + 0.00721216 prot_G01079 [chloroplast] + 0.0033811 prot_G01568 [chloroplast] + 0.0170967 prot_G01717 [chloroplast] + 0.0118793 prot_G01726 [chloroplast] + 0.014829 prot_G01779 [chloroplast] + 0.0144323 prot_P56761 [chloroplast] + 0.00342562 prot_P56779 [chloroplast] + 0.00150243 prot_P56781 [chloroplast] + 0.0025454 prot_P56782 [chloroplast] + 0.00239724 prot_P56790 [chloroplast] + 0.00163125 prot_P60129 [chloroplast] + 0.00139477 prot_P61839 [chloroplast] + 0.00161446 prot_P62095 [chloroplast] + 0.00152104 prot_P62100 [chloroplast] + 0.00138054 prot_P62109 [chloroplast] + 0.00172321 prot_P62113 [chloroplast] => O2, oxygen [chloroplast] + 4 H+, proton [thylakoidLumen] + 2 Plastoquinol-9 [chloroplast] | several | 1.10.3.9 | ATTanz_1_CG10040 and ATTanz_1_CG10430 and ATTanz_1_CG10940 and ATTanz_1_CG11150 and ATTanz_1_1G15490 and ATTanz_1_1G42390 and ATTanz_1_1G59910 and ATTanz_1_1G70640 and ATTanz_1_2G14190 and ATTanz_1_2G29960 and ATTanz_1_3G30260 and ATTanz_1_3G46540 and ATTanz_1_4G28350 and AtCg00070 and AtCg00080 and AtCg00220 and AtCg00270 and AtCg00300 and AtCg00550 and AtCg00560 and AtCg00570 and AtCg00580 and AtCg00690 and AtCg00700 | -
photosystem II | 2 H2O, water [chloroplast] + 4 H+, proton [chloroplast] + 4 Photon [chloroplast] + 2 Plastoquinone-9 [chloroplast] + 0.00847227 prot_G00024 [chloroplast] + 0.00585607 prot_G00137 [chloroplast] + 0.00852701 prot_G00232 [chloroplast] + 0.0043989 prot_G00284 [chloroplast] + 0.00411388 prot_G00503 [chloroplast] + 0.00354605 prot_G00579 [chloroplast] + 0.0105973 prot_G00800 [chloroplast] + 0.00334461 prot_G00816 [chloroplast] + 0.00721216 prot_G01079 [chloroplast] + 0.0170967 prot_G01639 [chloroplast] + 0.0118793 prot_G01726 [chloroplast] + 0.0033811 prot_G01740 [chloroplast] + 0.014829 prot_G01779 [chloroplast] + 0.0144323 prot_P56761 [chloroplast] + 0.00342562 prot_P56779 [chloroplast] + 0.00150243 prot_P56781 [chloroplast] + 0.0025454 prot_P56782 [chloroplast] + 0.00239724 prot_P56790 [chloroplast] + 0.00163125 prot_P60129 [chloroplast] + 0.00139477 prot_P61839 [chloroplast] + 0.00161446 prot_P62095 [chloroplast] + 0.00152104 prot_P62100 [chloroplast] + 0.00138054 prot_P62109 [chloroplast] + 0.00172321 prot_P62113 [chloroplast] => O2, oxygen [chloroplast] + 4 H+, proton [thylakoidLumen] + 2 Plastoquinol-9 [chloroplast] | several | 1.10.3.9 | ATTanz_1_CG10040 and ATTanz_1_CG10430 and ATTanz_1_CG10930 and ATTanz_1_CG11160 and ATTanz_1_1G15490 and ATTanz_1_1G42390 and ATTanz_1_1G59910 and ATTanz_1_1G70640 and ATTanz_1_2G14190 and ATTanz_1_2G29960 and ATTanz_1_3G30260 and ATTanz_1_3G46540 and ATTanz_1_4G28350 and AtCg00070 and AtCg00080 and AtCg00220 and AtCg00270 and AtCg00300 and AtCg00550 and AtCg00560 and AtCg00570 and AtCg00580 and AtCg00690 and AtCg00700 | -
photosystem II | 2 H2O, water [chloroplast] + 4 H+, proton [chloroplast] + 4 Photon [chloroplast] + 2 Plastoquinone-9 [chloroplast] + 0.00847227 prot_G00024 [chloroplast] + 0.00585607 prot_G00137 [chloroplast] + 0.00852701 prot_G00232 [chloroplast] + 0.0043989 prot_G00284 [chloroplast] + 0.00411388 prot_G00503 [chloroplast] + 0.00354605 prot_G00579 [chloroplast] + 0.0105973 prot_G00800 [chloroplast] + 0.00334461 prot_G00816 [chloroplast] + 0.00721216 prot_G01079 [chloroplast] + 0.0162694 prot_G01576 [chloroplast] + 0.0118793 prot_G01726 [chloroplast] + 0.0033811 prot_G01765 [chloroplast] + 0.014829 prot_G01779 [chloroplast] + 0.0144323 prot_P56761 [chloroplast] + 0.00342562 prot_P56779 [chloroplast] + 0.00150243 prot_P56781 [chloroplast] + 0.0025454 prot_P56782 [chloroplast] + 0.00239724 prot_P56790 [chloroplast] + 0.00163125 prot_P60129 [chloroplast] + 0.00139477 prot_P61839 [chloroplast] + 0.00161446 prot_P62095 [chloroplast] + 0.00152104 prot_P62100 [chloroplast] + 0.00138054 prot_P62109 [chloroplast] + 0.00172321 prot_P62113 [chloroplast] => O2, oxygen [chloroplast] + 4 H+, proton [thylakoidLumen] + 2 Plastoquinol-9 [chloroplast] | several | 1.10.3.9 | ATTanz_1_CG10040 and ATTanz_1_CG10430 and ATTanz_1_CG10730 and ATTanz_1_CG11360 and ATTanz_1_1G15490 and ATTanz_1_1G42390 and ATTanz_1_1G59910 and ATTanz_1_1G70640 and ATTanz_1_2G14190 and ATTanz_1_2G29960 and ATTanz_1_3G30260 and ATTanz_1_3G46540 and ATTanz_1_4G28350 and AtCg00070 and AtCg00080 and AtCg00220 and AtCg00270 and AtCg00300 and AtCg00550 and AtCg00560 and AtCg00570 and AtCg00580 and AtCg00690 and AtCg00700 | -
photosystem II | 2 H2O, water [chloroplast] + 4 H+, proton [chloroplast] + 4 Photon [chloroplast] + 2 Plastoquinone-9 [chloroplast] + 0.00847227 prot_G00024 [chloroplast] + 0.00585607 prot_G00137 [chloroplast] + 0.00852701 prot_G00232 [chloroplast] + 0.0043989 prot_G00284 [chloroplast] + 0.00411388 prot_G00503 [chloroplast] + 0.00354605 prot_G00579 [chloroplast] + 0.00334461 prot_G00816 [chloroplast] + 0.00721216 prot_G01079 [chloroplast] + 0.0106338 prot_G01365 [chloroplast] + 0.0118793 prot_G01589 [chloroplast] + 0.0033811 prot_G01664 [chloroplast] + 0.0266649 prot_G01698 [chloroplast] + 0.0167511 prot_G01767 [chloroplast] + 0.0144323 prot_P56761 [chloroplast] + 0.00342562 prot_P56779 [chloroplast] + 0.00150243 prot_P56781 [chloroplast] + 0.0025454 prot_P56782 [chloroplast] + 0.00239724 prot_P56790 [chloroplast] + 0.00163125 prot_P60129 [chloroplast] + 0.00139477 prot_P61839 [chloroplast] + 0.00161446 prot_P62095 [chloroplast] + 0.00152104 prot_P62100 [chloroplast] + 0.00138054 prot_P62109 [chloroplast] + 0.00172321 prot_P62113 [chloroplast] => O2, oxygen [chloroplast] + 4 H+, proton [thylakoidLumen] + 2 Plastoquinol-9 [chloroplast] | several | 1.10.3.9 | ATTanz_1_CG10300 and ATTanz_1_CG10540 and ATTanz_1_CG11260 and ATTanz_1_CG11350 and ATTanz_1_1G15490 and ATTanz_1_1G42390 and ATTanz_1_1G59910 and ATTanz_1_1G70640 and ATTanz_1_2G14190 and ATTanz_1_2G29960 and ATTanz_1_3G30260 and ATTanz_1_4G28350 and ATTanz_1_5G66040 and AtCg00070 and AtCg00080 and AtCg00220 and AtCg00270 and AtCg00300 and AtCg00550 and AtCg00560 and AtCg00570 and AtCg00580 and AtCg00690 and AtCg00700 | -
photosystem II | 2 H2O, water [chloroplast] + 4 H+, proton [chloroplast] + 4 Photon [chloroplast] + 2 Plastoquinone-9 [chloroplast] + 0.00847227 prot_G00024 [chloroplast] + 0.00585607 prot_G00137 [chloroplast] + 0.00852701 prot_G00232 [chloroplast] + 0.0043989 prot_G00284 [chloroplast] + 0.00411388 prot_G00503 [chloroplast] + 0.00354605 prot_G00579 [chloroplast] + 0.0105973 prot_G00800 [chloroplast] + 0.00334461 prot_G00816 [chloroplast] + 0.00721216 prot_G01079 [chloroplast] + 0.0162694 prot_G01576 [chloroplast] + 0.0033811 prot_G01636 [chloroplast] + 0.0266649 prot_G01696 [chloroplast] + 0.0118793 prot_G01706 [chloroplast] + 0.0144323 prot_P56761 [chloroplast] + 0.00342562 prot_P56779 [chloroplast] + 0.00150243 prot_P56781 [chloroplast] + 0.0025454 prot_P56782 [chloroplast] + 0.00239724 prot_P56790 [chloroplast] + 0.00163125 prot_P60129 [chloroplast] + 0.00139477 prot_P61839 [chloroplast] + 0.00161446 prot_P62095 [chloroplast] + 0.00152104 prot_P62100 [chloroplast] + 0.00138054 prot_P62109 [chloroplast] + 0.00172321 prot_P62113 [chloroplast] => O2, oxygen [chloroplast] + 4 H+, proton [thylakoidLumen] + 2 Plastoquinol-9 [chloroplast] | several | 1.10.3.9 | ATTanz_1_CG10190 and ATTanz_1_CG10590 and ATTanz_1_CG10730 and ATTanz_1_CG11040 and ATTanz_1_1G15490 and ATTanz_1_1G42390 and ATTanz_1_1G59910 and ATTanz_1_1G70640 and ATTanz_1_2G14190 and ATTanz_1_2G29960 and ATTanz_1_3G30260 and ATTanz_1_3G46540 and ATTanz_1_4G28350 and AtCg00070 and AtCg00080 and AtCg00220 and AtCg00270 and AtCg00300 and AtCg00550 and AtCg00560 and AtCg00570 and AtCg00580 and AtCg00690 and AtCg00700 | -
photosystem II | 2 H2O, water [chloroplast] + 4 H+, proton [chloroplast] + 4 Photon [chloroplast] + 2 Plastoquinone-9 [chloroplast] + 0.00847227 prot_G00024 [chloroplast] + 0.00585607 prot_G00137 [chloroplast] + 0.00852701 prot_G00232 [chloroplast] + 0.0043989 prot_G00284 [chloroplast] + 0.00411388 prot_G00503 [chloroplast] + 0.00354605 prot_G00579 [chloroplast] + 0.0105973 prot_G00800 [chloroplast] + 0.00334461 prot_G00816 [chloroplast] + 0.00721216 prot_G01079 [chloroplast] + 0.0033811 prot_G01568 [chloroplast] + 0.0170967 prot_G01601 [chloroplast] + 0.0266649 prot_G01698 [chloroplast] + 0.0118793 prot_G01726 [chloroplast] + 0.0144323 prot_P56761 [chloroplast] + 0.00342562 prot_P56779 [chloroplast] + 0.00150243 prot_P56781 [chloroplast] + 0.0025454 prot_P56782 [chloroplast] + 0.00239724 prot_P56790 [chloroplast] + 0.00163125 prot_P60129 [chloroplast] + 0.00139477 prot_P61839 [chloroplast] + 0.00161446 prot_P62095 [chloroplast] + 0.00152104 prot_P62100 [chloroplast] + 0.00138054 prot_P62109 [chloroplast] + 0.00172321 prot_P62113 [chloroplast] => O2, oxygen [chloroplast] + 4 H+, proton [thylakoidLumen] + 2 Plastoquinol-9 [chloroplast] | several | 1.10.3.9 | ATTanz_1_CG10040 and ATTanz_1_CG10540 and ATTanz_1_CG10940 and ATTanz_1_CG11030 and ATTanz_1_1G15490 and ATTanz_1_1G42390 and ATTanz_1_1G59910 and ATTanz_1_1G70640 and ATTanz_1_2G14190 and ATTanz_1_2G29960 and ATTanz_1_3G30260 and ATTanz_1_3G46540 and ATTanz_1_4G28350 and AtCg00070 and AtCg00080 and AtCg00220 and AtCg00270 and AtCg00300 and AtCg00550 and AtCg00560 and AtCg00570 and AtCg00580 and AtCg00690 and AtCg00700 | -
photosystem II | 2 H2O, water [chloroplast] + 4 H+, proton [chloroplast] + 4 Photon [chloroplast] + 2 Plastoquinone-9 [chloroplast] + 0.00847227 prot_G00024 [chloroplast] + 0.00585607 prot_G00137 [chloroplast] + 0.00852701 prot_G00232 [chloroplast] + 0.0043989 prot_G00284 [chloroplast] + 0.00411388 prot_G00503 [chloroplast] + 0.00354605 prot_G00579 [chloroplast] + 0.0105973 prot_G00800 [chloroplast] + 0.00334461 prot_G00816 [chloroplast] + 0.00721216 prot_G01079 [chloroplast] + 0.0033811 prot_G01636 [chloroplast] + 0.0170967 prot_G01639 [chloroplast] + 0.0266649 prot_G01698 [chloroplast] + 0.0118793 prot_G01726 [chloroplast] + 0.0144323 prot_P56761 [chloroplast] + 0.00342562 prot_P56779 [chloroplast] + 0.00150243 prot_P56781 [chloroplast] + 0.0025454 prot_P56782 [chloroplast] + 0.00239724 prot_P56790 [chloroplast] + 0.00163125 prot_P60129 [chloroplast] + 0.00139477 prot_P61839 [chloroplast] + 0.00161446 prot_P62095 [chloroplast] + 0.00152104 prot_P62100 [chloroplast] + 0.00138054 prot_P62109 [chloroplast] + 0.00172321 prot_P62113 [chloroplast] => O2, oxygen [chloroplast] + 4 H+, proton [thylakoidLumen] + 2 Plastoquinol-9 [chloroplast] | several | 1.10.3.9 | ATTanz_1_CG10040 and ATTanz_1_CG10540 and ATTanz_1_CG10930 and ATTanz_1_CG11040 and ATTanz_1_1G15490 and ATTanz_1_1G42390 and ATTanz_1_1G59910 and ATTanz_1_1G70640 and ATTanz_1_2G14190 and ATTanz_1_2G29960 and ATTanz_1_3G30260 and ATTanz_1_3G46540 and ATTanz_1_4G28350 and AtCg00070 and AtCg00080 and AtCg00220 and AtCg00270 and AtCg00300 and AtCg00550 and AtCg00560 and AtCg00570 and AtCg00580 and AtCg00690 and AtCg00700 | -

Subsystem: Lightreactions